Carbon fixation pathways in prokaryotes - Aeromonas hydrophila ML09-119
KEGG pathway ahy00720
Organism: Aeromonas hydrophila ML09-119 (Prokaryotes > Bacteria > other Gammaproteobacteria > Aeromonas)
The steps and any description are KEGG's general ones. This genome's genes are matched to them by orthology.
Class: Metabolism > Energy metabolism

Phosphate acetyltransferase-acetate kinase pathway, acetyl-CoA => acetate (module M00579, complete in this genome)
1. Acetyl-CoA <=> Acetyl phosphate. Acetyl-CoA + Orthophosphate <=> CoA + Acetyl phosphate (R00230, EC 2.3.1.8). Catalysed by phosphate acetyltransferase: AHML_04510; putative phosphotransacetylase: AHML_07215.
2. Acetyl phosphate <=> Acetate. ATP + Acetate <=> ADP + Acetyl phosphate (R00315, EC 2.7.2.1). Catalysed by acetate kinase: AHML_04515, AHML_18970.

Reductive citrate cycle (Arnon-Buchanan cycle) (module M00173, partly present)
1. Acetyl-CoA => Pyruvate. 2 Reduced ferredoxin + Acetyl-CoA + CO2 + 2 H+ <=> 2 Oxidized ferredoxin + Pyruvate + CoA (R01196, EC 1.2.7.1). Catalysed by pyruvate-ferredoxin/flavodoxin oxidoreductase: AHML_08315, AHML_17020. Alternatively: Pyruvate + CoA + Oxidized flavodoxin <=> Acetyl-CoA + CO2 + Reduced flavodoxin (R10866, EC 1.2.8.1). Catalysed by pyruvate-ferredoxin/flavodoxin oxidoreductase: AHML_08315, AHML_17020.
2. Pyruvate => Phosphoenolpyruvate. ATP + Pyruvate + H2O <=> AMP + Phosphoenolpyruvate + Orthophosphate (R00199, EC 2.7.9.2). Catalysed by pyruvate, water dikinase: AHML_14280.
3. Phosphoenolpyruvate => Oxaloacetate. Orthophosphate + Oxaloacetate <=> H2O + Phosphoenolpyruvate + CO2 (R00345, EC 4.1.1.31). Catalysed by phosphoenolpyruvate carboxylase: AHML_03030.
4. Oxaloacetate => (S)-Malate. (S)-Malate + NAD+ <=> Oxaloacetate + NADH + H+ (R00342, EC 1.1.1.37). Catalysed by malate dehydrogenase: AHML_03385.
5. (S)-Malate <=> Fumarate. (S)-Malate <=> Fumarate + H2O (R01082, EC 4.2.1.2). Catalysed by fumarate hydratase, class I: AHML_10795; fumarate hydratase, class II: fumC (AHML_17610).
6. Fumarate <=> Succinate. Quinone + Succinate <=> Hydroquinone + Fumarate (R02164, EC 1.3.5.1). Catalysed by succinate dehydrogenase flavoprotein subunit: sdhA (AHML_10405); succinate dehydrogenase iron-sulfur subunit: AHML_10410; succinate dehydrogenase cytochrome b subunit: sdhC (AHML_10395); succinate dehydrogenase membrane anchor subunit: AHML_10400; succinate dehydrogenase flavoprotein subunit: AHML_17190; succinate dehydrogenase iron-sulfur subunit: AHML_17195; succinate dehydrogenase subunit C: AHML_17200; succinate dehydrogenase subunit D: AHML_17205.
7. Succinate => Succinyl-CoA. ATP + Succinate + CoA <=> ADP + Orthophosphate + Succinyl-CoA (R00405, EC 6.2.1.5). Catalysed by succinyl-CoA synthetase alpha subunit: AHML_10430; succinyl-CoA synthetase beta subunit: sucC (AHML_10425).
8. Succinyl-CoA => 2-Oxoglutarate. Reaction R01197. No gene is listed for this step.
9. 2-Oxoglutarate => Isocitrate. Isocitrate + NADP+ <=> 2-Oxoglutarate + CO2 + NADPH + H+ (R00267, EC 1.1.1.42). Catalysed by isocitrate dehydrogenase: AHML_07765.
10. Isocitrate => cis-Aconitate. Isocitrate <=> cis-Aconitate + H2O (R01900, EC 4.2.1.3). Catalysed by aconitate hydratase 2 / 2-methylisocitrate dehydratase: AHML_20430.
11. cis-Aconitate => Citrate. Citrate <=> cis-Aconitate + H2O (R01325, EC 4.2.1.3). Catalysed by aconitate hydratase 2 / 2-methylisocitrate dehydratase: AHML_20430.
12. Citrate => (3S)-Citryl-CoA. Reaction R01322. No gene is listed for this step.
13. (3S)-Citryl-CoA => Oxaloacetate + Acetyl-CoA. Reaction R00354. No gene is listed for this step.

Further reactions
  Acetyl-CoA => Malonyl-CoA. ATP + Acetyl-CoA + HCO3- <=> ADP + Orthophosphate + Malonyl-CoA (R00742, EC 6.4.1.2). Catalysed by acetyl-CoA carboxylase, biotin carboxylase subunit: AHML_17890; acetyl-CoA carboxylase carboxyl transferase subunit alpha: AHML_06330; acetyl-CoA carboxylase carboxyl transferase subunit beta: AHML_14200; acetyl-CoA carboxylase biotin carboxyl carrier protein: AHML_17885.
  Acetoacetyl-CoA => Acetyl-CoA. 2 Acetyl-CoA <=> CoA + Acetoacetyl-CoA (R00238, EC 2.3.1.9). Catalysed by acetyl-CoA C-acetyltransferase: AHML_12330.
  CO2 => Formate. CO2 + Hydrogen <=> Formate (R12754, EC 1.17.98.5). Catalysed by formate dehydrogenase (hydrogenase) / hydrogen-dependent carbon dioxide reductase: AHML_13240, AHML_13245.
  Formate + Tetrahydrofolate => 10-Formyltetrahydrofolate. Tetrahydrofolate + Formate + ATP <=> ADP + Orthophosphate + 10-Formyltetrahydrofolate (R00943, EC 6.3.4.3). Catalysed by formate--tetrahydrofolate ligase: AHML_08840.
  10-Formyltetrahydrofolate => 5,10-Methenyltetrahydrofolate. 5,10-Methenyltetrahydrofolate + H2O <=> 10-Formyltetrahydrofolate + H+ (R01655, EC 3.5.4.9). Catalysed by methylenetetrahydrofolate dehydrogenase (NADP+) / methenyltetrahydrofolate cyclohydrolase: AHML_10045.
  5,10-Methenyltetrahydrofolate => 5,10-Methylenetetrahydrofolate. 5,10-Methylenetetrahydrofolate + NADP+ <=> 5,10-Methenyltetrahydrofolate + NADPH (R01220, EC 1.5.1.5). Catalysed by methylenetetrahydrofolate dehydrogenase (NADP+) / methenyltetrahydrofolate cyclohydrolase: AHML_10045.
  5,10-Methylenetetrahydrofolate => 5-Methyltetrahydrofolate. 5-Methyltetrahydrofolate + NAD+ <=> 5,10-Methylenetetrahydrofolate + NADH + H+ (R07168, EC 1.5.1.54). Catalysed by methylenetetrahydrofolate reductase (NADH): AHML_20885.
  Acetate => Acetyl-CoA. ATP + Acetate + CoA <=> AMP + Diphosphate + Acetyl-CoA (R00235, EC 6.2.1.1). Catalysed by acetyl-CoA synthetase: AHML_17870.

Modules complete in this genome
  Phosphate acetyltransferase-acetate kinase pathway, acetyl-CoA => acetate (M00579)
